# Biosynthesis of secondary metabolites - Weissella diestrammenae
KEGG pathway wdi01110
Organism: Weissella diestrammenae (Prokaryotes > Bacteria > Bacilli > Weissella)
Projected from a reference pathway through KEGG orthologs, so not all of it need apply to this organism.
Class: Pathway map

## C10-C20 isoprenoid biosynthesis, bacteria (module M00364, complete in this genome)
Step 1: Dimethylallyl diphosphate + Isopentenyl diphosphate <=> Geranyl diphosphate. Dimethylallyl diphosphate + Isopentenyl diphosphate <=> Diphosphate + Geranyl diphosphate (R01658, EC 2.5.1.1). Catalysed by geranylgeranyl diphosphate synthase, type II: H9L19_05990.
Step 2: Geranyl diphosphate + Isopentenyl diphosphate <=> trans,trans-Farnesyl diphosphate. Geranyl diphosphate + Isopentenyl diphosphate <=> Diphosphate + trans,trans-Farnesyl diphosphate (R02003, EC 2.5.1.10). Catalysed by geranylgeranyl diphosphate synthase, type II: H9L19_05990.
Step 3: trans,trans-Farnesyl diphosphate + Isopentenyl diphosphate <=> Geranylgeranyl diphosphate. trans,trans-Farnesyl diphosphate + Isopentenyl diphosphate <=> Diphosphate + Geranylgeranyl diphosphate (R02061, EC 2.5.1.29). Catalysed by geranylgeranyl diphosphate synthase, type II: H9L19_05990.

## C5 isoprenoid biosynthesis, mevalonate pathway (module M00095, partly present)
Step 1: Acetyl-CoA <=> Acetoacetyl-CoA. Reaction R00238. No gene is listed for this step.
Step 2: Acetoacetyl-CoA + Acetyl-CoA <=> (S)-3-Hydroxy-3-methylglutaryl-CoA. (S)-3-Hydroxy-3-methylglutaryl-CoA + CoA <=> Acetyl-CoA + H2O + Acetoacetyl-CoA (R01978, EC 2.3.3.10). Catalysed by hydroxymethylglutaryl-CoA synthase: H9L19_01005.
Step 3: (S)-3-Hydroxy-3-methylglutaryl-CoA <=> (R)-Mevalonate. Reaction R02082. No gene is listed for this step.
Step 4: (R)-Mevalonate <=> (R)-5-Phosphomevalonate. ATP + (R)-Mevalonate <=> ADP + (R)-5-Phosphomevalonate (R02245, EC 2.7.1.36). Catalysed by mevalonate kinase: mvk (H9L19_06620).
Step 5: (R)-5-Phosphomevalonate <=> (R)-5-Diphosphomevalonate. ATP + (R)-5-Phosphomevalonate <=> ADP + (R)-5-Diphosphomevalonate (R03245, EC 2.7.4.2). Catalysed by phosphomevalonate kinase: H9L19_06610.
Step 6: (R)-5-Diphosphomevalonate <=> Isopentenyl diphosphate. ATP + (R)-5-Diphosphomevalonate <=> ADP + Orthophosphate + Isopentenyl diphosphate + CO2 (R01121, EC 4.1.1.33). Catalysed by diphosphomevalonate decarboxylase: mvaD (H9L19_06615).
Step 7: Isopentenyl diphosphate <=> Dimethylallyl diphosphate (R01123, EC 5.3.3.2). Catalysed by isopentenyl-diphosphate Delta-isomerase: H9L19_06605.

## Lysine biosynthesis, DAP aminotransferase pathway, aspartate => lysine (module M00527, partly present)
Step 1: L-Aspartate <=> 4-Phospho-L-aspartate. ATP + L-Aspartate <=> ADP + 4-Phospho-L-aspartate (R00480, EC 2.7.2.4). Catalysed by aspartate kinase: H9L19_05810.
Step 2: 4-Phospho-L-aspartate <=> L-Aspartate 4-semialdehyde. L-Aspartate 4-semialdehyde + Orthophosphate + NADP+ <=> 4-Phospho-L-aspartate + NADPH + H+ (R02291, EC 1.2.1.11). Catalysed by aspartate-semialdehyde dehydrogenase: H9L19_05845.
Step 3: L-Aspartate 4-semialdehyde <=> (2S,4S)-4-Hydroxy-2,3,4,5-tetrahydrodipicolinate. L-Aspartate 4-semialdehyde + Pyruvate <=> (2S,4S)-4-Hydroxy-2,3,4,5-tetrahydrodipicolinate + H2O (R10147, EC 4.3.3.7). Catalysed by 4-hydroxy-tetrahydrodipicolinate synthase: dapA (H9L19_05835).
Step 4: (2S,4S)-4-Hydroxy-2,3,4,5-tetrahydrodipicolinate <=> 2,3,4,5-Tetrahydrodipicolinate. Reaction R04198 or R04199. No gene is listed for this step.
Step 5: 2,3,4,5-Tetrahydrodipicolinate <=> LL-2,6-Diaminoheptanedioate. Reaction R07613. No gene is listed for this step.
Step 6: LL-2,6-Diaminoheptanedioate <=> meso-2,6-Diaminoheptanedioate. Reaction R02735. No gene is listed for this step.
Step 7: meso-2,6-Diaminoheptanedioate <=> L-Lysine. meso-2,6-Diaminoheptanedioate <=> L-Lysine + CO2 (R00451, EC 4.1.1.20). Catalysed by diaminopimelate decarboxylase: lysA (H9L19_05820).

## dTDP-L-Rha biosynthesis, Glc-1P => dTDP-L-Rha (module M00793, partly present)
Step 1: D-Glucose 1-phosphate <=> dTDP-glucose. dTTP + D-Glucose 1-phosphate <=> Diphosphate + dTDP-glucose (R02328, EC 2.7.7.24). Catalysed by glucose-1-phosphate thymidylyltransferase: rfbA (H9L19_07435).
Step 2: dTDP-glucose <=> dTDP-4-oxo-6-deoxy-D-glucose. dTDP-glucose <=> dTDP-4-oxo-6-deoxy-D-glucose + H2O (R06513, EC 4.2.1.46). Catalysed by dTDP-glucose 4,6-dehydratase: rfbB (H9L19_07460).
Step 3: dTDP-4-oxo-6-deoxy-D-glucose <=> dTDP-4-dehydro-beta-L-rhamnose (R06514, EC 5.1.3.13). Catalysed by dTDP-4-dehydrorhamnose 3,5-epimerase: rfbC (H9L19_07470).
Step 4: dTDP-4-dehydro-beta-L-rhamnose <=> dTDP-L-rhamnose. Reaction R02777. No gene is listed for this step.

## Further reactions
  (S)-3-Hydroxy-3-methylglutaryl-CoA <=> (R)-Mevalonate. (R)-Mevalonate + CoA + 2 NAD+ <=> (S)-3-Hydroxy-3-methylglutaryl-CoA + 2 NADH + 2 H+ (R02081, EC 1.1.1.88). Catalysed by hydroxymethylglutaryl-CoA reductase: H9L19_03700.
  Protoporphyrin <=> Heme. Protoporphyrin + Fe2+ <=> Heme + 2 H+ (R00310, EC 4.98.1.1). Catalysed by protoporphyrin/coproporphyrin ferrochelatase: hemH (H9L19_04155).
  Glycine <=> L-Serine. 5,10-Methylenetetrahydrofolate + Glycine + H2O <=> Tetrahydrofolate + L-Serine (R00945, EC 2.1.2.1). Catalysed by glycine hydroxymethyltransferase: H9L19_02945.
  Glycine <=> Ammonia. Glycine + Tetrahydrofolate + NAD+ <=> 5,10-Methylenetetrahydrofolate + Ammonia + CO2 + NADH + H+ (R01221, EC 1.4.1.27). Catalysed by dihydrolipoyl dehydrogenase: lpdA (H9L19_00475).
  5-Amino-6-(5'-phospho-D-ribitylamino)uracil <=> 5-Amino-6-(1-D-ribitylamino)uracil. 5-Amino-6-(5'-phospho-D-ribitylamino)uracil + H2O <=> 5-Amino-6-(1-D-ribitylamino)uracil + Orthophosphate (R07280, EC 3.1.3.104). Catalysed by 5-amino-6-(5-phospho-D-ribitylamino)uracil phosphatase: H9L19_01580.
  Riboflavin <=> FMN. ATP + Riboflavin <=> ADP + FMN (R00549, EC 2.7.1.26). Catalysed by riboflavin kinase / FMN adenylyltransferase: ribF (H9L19_00900).
  FMN <=> FAD. ATP + FMN <=> Diphosphate + FAD (R00161, EC 2.7.7.2). Catalysed by riboflavin kinase / FMN adenylyltransferase: ribF.
  D-Fructose 6-phosphate <=> D-Mannose 6-phosphate. D-Mannose 6-phosphate <=> D-Fructose 6-phosphate (R00772, EC 5.3.1.8). Catalysed by mannose-6-phosphate isomerase: H9L19_03240.
  2-C-Methyl-D-erythritol 4-phosphate <=> 4-(Cytidine 5'-diphospho)-2-C-methyl-D-erythritol. 2-C-Methyl-D-erythritol 4-phosphate + CTP <=> 4-(Cytidine 5'-diphospho)-2-C-methyl-D-erythritol + Diphosphate (R05633, EC 2.7.7.60). Catalysed by 2-C-methyl-D-erythritol 4-phosphate cytidylyltransferase: H9L19_06510.
  4-(Cytidine 5'-diphospho)-2-C-methyl-D-erythritol <=> 2-Phospho-4-(cytidine 5'-diphospho)-2-C-methyl-D-erythritol. 4-(Cytidine 5'-diphospho)-2-C-methyl-D-erythritol + ATP <=> 2-Phospho-4-(cytidine 5'-diphospho)-2-C-methyl-D-erythritol + ADP (R05634, EC 2.7.1.148). Catalysed by 4-diphosphocytidyl-2-C-methyl-D-erythritol kinase: H9L19_05060.
  Anthraniloyl-CoA <=> 2-Methylquinolin-4-ol. Anthraniloyl-CoA + 2 Malonyl-CoA <=> 2-Methylquinolin-4-ol + 3 CO2 + 3 CoA (R12049, EC 2.3.1.-). Catalysed by acyl carrier protein: H9L19_01220, acpP (H9L19_07585).
  L-Methionine <=> S-Adenosyl-L-methionine. Orthophosphate + Diphosphate + S-Adenosyl-L-methionine <=> ATP + L-Methionine + H2O (R00177, EC 2.5.1.6). Catalysed by S-adenosylmethionine synthetase: H9L19_03080.
  L-Glutamine <=> Carbamoyl phosphate. 2 ATP + L-Glutamine + HCO3- + H2O <=> 2 ADP + Orthophosphate + L-Glutamate + Carbamoyl phosphate (R00575, EC 6.3.5.5). Catalysed by carbamoyl-phosphate synthase large subunit: carB (H9L19_05420), H9L19_06585; carbamoyl-phosphate synthase small subunit: H9L19_05415, H9L19_06580.
  Carbamoyl phosphate <=> L-Citrulline. Carbamoyl phosphate + L-Ornithine <=> Orthophosphate + L-Citrulline (R01398, EC 2.1.3.3). Catalysed by ornithine carbamoyltransferase: argF (H9L19_03810).
  dTDP-4-oxo-6-deoxy-D-glucose <=> dTDP-3,4-dioxo-2,6-dideoxy-D-glucose. dTDP-4-oxo-6-deoxy-D-glucose <=> dTDP-3,4-dioxo-2,6-dideoxy-D-glucose + H2O (R05518, EC 4.2.1.159). Catalysed by dTDP-4-dehydro-6-deoxy-alpha-D-glucopyranose 2,3-dehydratase: H9L19_07475.
  L-Glutamate + L-Cysteine => gamma-L-Glutamyl-L-cysteine. ATP + L-Glutamate + L-Cysteine <=> ADP + Orthophosphate + gamma-L-Glutamyl-L-cysteine (R00894, EC 6.3.2.2). Catalysed by glutamate---cysteine ligase: H9L19_03525.
  trans,trans-Farnesyl diphosphate <=> di-trans,poly-cis-Undecaprenyl diphosphate. trans,trans-Farnesyl diphosphate + 8 Isopentenyl diphosphate <=> di-trans,poly-cis-Undecaprenyl diphosphate + 8 Diphosphate (R06447, EC 2.5.1.31). Catalysed by undecaprenyl diphosphate synthase: H9L19_05130.
  Acyl-carrier protein + Malonyl-CoA <=> Malonyl-[acyl-carrier protein]. Malonyl-CoA + Acyl-carrier protein <=> CoA + Malonyl-[acyl-carrier protein] (R01626, EC 2.3.1.39). Catalysed by [acyl-carrier-protein] S-malonyltransferase: H9L19_01210.
  Acetyl-CoA <=> Malonyl-CoA. ATP + Acetyl-CoA + HCO3- <=> ADP + Orthophosphate + Malonyl-CoA (R00742, EC 6.4.1.2). Catalysed by acetyl-CoA carboxylase, biotin carboxylase subunit: accC (H9L19_01185); acetyl-CoA carboxylase carboxyl transferase subunit alpha: H9L19_01175; acetyl-CoA carboxylase carboxyl transferase subunit beta: H9L19_01180; acetyl-CoA carboxylase biotin carboxyl carrier protein: H9L19_01195.
  Malonyl-CoA <=> Dodecanoyl-[acyl-carrier protein]. Malonyl-CoA + Acetyl-CoA <=> Dodecanoyl-[acyl-carrier protein] (R11671). Catalysed by 3-oxoacyl-[acyl-carrier protein] reductase: H9L19_01205, H9L19_05010; [acyl-carrier-protein] S-malonyltransferase: H9L19_01210.
  Pyruvate <=> Phosphoenolpyruvate. ATP + Pyruvate <=> ADP + Phosphoenolpyruvate (R00200, EC 2.7.1.40). Catalysed by pyruvate kinase: pyk (H9L19_05765).
  Pyruvate <=> Acetyl-CoA. Pyruvate + CoA + NAD+ <=> Acetyl-CoA + CO2 + NADH + H+ (R00209, EC 1.2.1.104). Catalysed by pyruvate dehydrogenase E1 component subunit alpha: H9L19_00490; pyruvate dehydrogenase E1 component subunit beta: H9L19_00485; dihydrolipoyl dehydrogenase: lpdA; pyruvate dehydrogenase E2 component (dihydrolipoyllysine-residue acetyltransferase): H9L19_00480.
  Dimethylallyl diphosphate <=> tRNA containing 6-isopentenyladenosine. Dimethylallyl diphosphate + tRNA adenine <=> Diphosphate + tRNA containing 6-isopentenyladenosine (R01122, EC 2.5.1.75). Catalysed by tRNA dimethylallyltransferase: miaA (H9L19_04970).
  Diacetyl <=> (S)-Acetoin. Diacetyl + NADH + H+ <=> (S)-Acetoin + NAD+ (R09078, EC 1.1.1.304). Catalysed by meso-butanediol dehydrogenase / (S,S)-butanediol dehydrogenase / diacetyl reductase: H9L19_07860.
  2-Oxoglutarate <=> Succinyl-CoA. 2-Oxoglutarate + CoA + NAD+ <=> Succinyl-CoA + CO2 + NADH + H+ (R08549, EC 1.2.1.105). Catalysed by dihydrolipoyl dehydrogenase: lpdA.
  3-Phospho-D-glycerate <=> 3-Phospho-D-glyceroyl phosphate. ATP + 3-Phospho-D-glycerate <=> ADP + 3-Phospho-D-glyceroyl phosphate (R01512, EC 2.7.2.3). Catalysed by phosphoglycerate kinase: H9L19_01740.
  L-Cystathionine <=> L-Homocysteine. L-Cystathionine + H2O <=> L-Homocysteine + Ammonia + Pyruvate (R01286, EC 4.4.1.13). Catalysed by cysteine-S-conjugate beta-lyase: H9L19_04445.
  D-Glycerate <=> 2-Phospho-D-glycerate. D-Glycerate + ATP <=> 2-Phospho-D-glycerate + ADP (R08572, EC 2.7.1.165). Catalysed by glycerate 2-kinase: H9L19_02005.
  2-Phospho-D-glycerate <=> Phosphoenolpyruvate. 2-Phospho-D-glycerate <=> Phosphoenolpyruvate + H2O (R00658, EC 4.2.1.11). Catalysed by enolase 1/2/3: eno (H9L19_01780).
  2-Phospho-D-glycerate <=> 3-Phospho-D-glycerate (R01518, EC 5.4.2.11). Catalysed by 2,3-bisphosphoglycerate-dependent phosphoglycerate mutase: gpmA (H9L19_02335).
  Ammonia <=> Carbamoyl phosphate. ATP + Ammonia + HCO3- <=> ADP + Carbamoyl phosphate + H2O (R00150, EC 2.7.2.2). Catalysed by carbamate kinase: arcC (H9L19_03820).
  Ammonia <=> L-Glutamine. L-Glutamine + H2O <=> L-Glutamate + Ammonia (R00256, EC 3.5.1.2, 6.3.5.5). Catalysed by carbamoyl-phosphate synthase large subunit: carB, H9L19_06585; carbamoyl-phosphate synthase small subunit: H9L19_05415, H9L19_06580; phosphoribosylformylglycinamidine synthase subunit PurQ / glutaminase: purQ (H9L19_05620).
  L-Proline <=> (S)-1-Pyrroline-5-carboxylate. L-Proline + NAD+ <=> (S)-1-Pyrroline-5-carboxylate + NADH + H+ (R01248, EC 1.5.1.2). Catalysed by pyrroline-5-carboxylate reductase: H9L19_02275.
  L-Proline <=> (S)-1-Pyrroline-5-carboxylate. L-Proline + NADP+ <=> (S)-1-Pyrroline-5-carboxylate + NADPH + H+ (R01251, EC 1.5.1.2). Catalysed by pyrroline-5-carboxylate reductase: H9L19_02275.
  ATP + Glycerol <=> ADP + sn-Glycerol 3-phosphate (R00847, EC 2.7.1.30). Catalysed by glycerol kinase: glpK (H9L19_02600), glpK (H9L19_07330).
  Phosphatidate <=> CDP-diacylglycerol. CTP + Phosphatidate <=> Diphosphate + CDP-diacylglycerol (R01799, EC 2.7.7.41). Catalysed by phosphatidate cytidylyltransferase: H9L19_05135.
  Phosphatidate <=> 1-Acyl-sn-glycerol 3-phosphate. Phosphatidate + CoA <=> 1-Acyl-sn-glycerol 3-phosphate + Acyl-CoA (R02241, EC 2.3.1.51). Catalysed by 1-acyl-sn-glycerol-3-phosphate acyltransferase: H9L19_00735.
  1,2-Diacyl-sn-glycerol <=> Phosphatidate. ATP + 1,2-Diacyl-sn-glycerol <=> ADP + Phosphatidate (R02240, EC 2.7.1.107). Catalysed by diacylglycerol kinase (ATP): H9L19_01550.
  ADP <=> ATP. ATP + NDP <=> ADP + Nucleoside triphosphate (R00331, EC 2.7.4.6). Catalysed by nucleoside-diphosphate kinase: ndk (H9L19_00225).
  sn-Glycerol 3-phosphate <=> Glycerone phosphate. sn-Glycerol 3-phosphate + NAD+ <=> Glycerone phosphate + NADH + H+ (R00842, EC 1.1.1.94). Catalysed by glycerol-3-phosphate dehydrogenase (NAD(P)+): H9L19_01820.
  sn-Glycerol 3-phosphate <=> Glycerone phosphate. sn-Glycerol 3-phosphate + NADP+ <=> Glycerone phosphate + NADPH + H+ (R00844, EC 1.1.1.94). Catalysed by glycerol-3-phosphate dehydrogenase (NAD(P)+): H9L19_01820.
  sn-Glycerol 3-phosphate <=> 1-Acyl-sn-glycerol 3-phosphate. Acyl phosphate + sn-Glycerol 3-phosphate <=> 1-Acyl-sn-glycerol 3-phosphate + Orthophosphate (R12241, EC 2.3.1.275). Catalysed by acyl phosphate:glycerol-3-phosphate acyltransferase: plsY (H9L19_00775).
  D-Ribulose 5-phosphate <=> D-Xylulose 5-phosphate (R01529, EC 5.1.3.1). Catalysed by ribulose-phosphate 3-epimerase: H9L19_07410.
  D-Fructose 1,6-bisphosphate <=> Glycerone phosphate + D-Glyceraldehyde 3-phosphate (R01068, EC 4.1.2.13). Catalysed by fructose-bisphosphate aldolase, class II: fba (H9L19_00185).
  D-Glyceraldehyde 3-phosphate <=> Glycerone phosphate (R01015, EC 5.3.1.1). Catalysed by triosephosphate isomerase (TIM): H9L19_01785.
  D-Glyceraldehyde 3-phosphate <=> 3-Phospho-D-glyceroyl phosphate. D-Glyceraldehyde 3-phosphate + Orthophosphate + NAD+ <=> 3-Phospho-D-glyceroyl phosphate + NADH + H+ (R01061, EC 1.2.1.12). Catalysed by glyceraldehyde 3-phosphate dehydrogenase (phosphorylating): gap (H9L19_01745).
  D-Ribose 5-phosphate <=> 5-Phospho-alpha-D-ribose 1-diphosphate. ATP + D-Ribose 5-phosphate <=> AMP + 5-Phospho-alpha-D-ribose 1-diphosphate (R01049, EC 2.7.6.1). Catalysed by ribose-phosphate pyrophosphokinase: H9L19_01590, H9L19_02580.
  D-Ribose 5-phosphate <=> D-Ribulose 5-phosphate (R01056, EC 5.3.1.6). Catalysed by ribose 5-phosphate isomerase A: rpiA (H9L19_04030).
  2-Oxoadipate <=> Glutaryl-CoA. 2-Oxoadipate + CoA + NAD+ <=> Glutaryl-CoA + CO2 + NADH + H+ (R01933, EC 1.2.1.-). Catalysed by dihydrolipoyl dehydrogenase: lpdA.
  L-Arginine <=> L-Citrulline. L-Arginine + H2O <=> L-Citrulline + Ammonia (R00552, EC 3.5.3.6). Catalysed by arginine deiminase: arcA (H9L19_03805).
  D-Glucose 1-phosphate <=> alpha-D-Glucose 6-phosphate (R00959, EC 5.4.2.2). Catalysed by phosphoglucomutase: H9L19_07500.
  alpha-D-Glucose 6-phosphate <=> beta-D-Glucose 6-phosphate (R02739, EC 5.3.1.9). Catalysed by glucose-6-phosphate isomerase: H9L19_01935.
  beta-D-Glucose 6-phosphate <=> D-Glucono-1,5-lactone 6-phosphate. beta-D-Glucose 6-phosphate + NADP+ <=> D-Glucono-1,5-lactone 6-phosphate + NADPH + H+ (R02736, EC 1.1.1.363, 1.1.1.49). Catalysed by glucose-6-phosphate 1-dehydrogenase: H9L19_02605.
  D-Glucono-1,5-lactone 6-phosphate <=> 6-Phospho-D-gluconate. D-Glucono-1,5-lactone 6-phosphate + H2O <=> 6-Phospho-D-gluconate (R02035, EC 3.1.1.31). Catalysed by 6-phosphogluconolactonase: H9L19_01535.
  6-Phospho-D-gluconate <=> D-Ribulose 5-phosphate. 6-Phospho-D-gluconate + NADP+ <=> D-Ribulose 5-phosphate + CO2 + NADPH + H+ (R01528, EC 1.1.1.44). Catalysed by 6-phosphogluconate dehydrogenase: gndA (H9L19_03015), gnd (H9L19_04120).
  6-Phospho-D-gluconate <=> D-Ribulose 5-phosphate. 6-Phospho-D-gluconate + NAD+ <=> D-Ribulose 5-phosphate + CO2 + NADH + H+ (R10221, EC 1.1.1.343). Catalysed by 6-phosphogluconate dehydrogenase: gndA, gnd.
  beta-D-Glucose 6-phosphate <=> D-Glucono-1,5-lactone 6-phosphate. beta-D-Glucose 6-phosphate + NAD+ <=> D-Glucono-1,5-lactone 6-phosphate + NADH + H+ (R10907, EC 1.1.1.363). Catalysed by glucose-6-phosphate 1-dehydrogenase: H9L19_02605.
  alpha-D-Glucose 6-phosphate <=> beta-D-Fructose 6-phosphate (R02740, EC 5.3.1.9). Catalysed by glucose-6-phosphate isomerase: H9L19_01935.
  alpha-D-Glucose 6-phosphate <=> D-Fructose 6-phosphate (R13199, EC 5.3.1.9). Catalysed by glucose-6-phosphate isomerase: H9L19_01935.
  D-Glucose 1-phosphate <=> D-Glucose 6-phosphate (R08639, EC 5.4.2.2). Catalysed by phosphoglucomutase: H9L19_07500.
  D-Glucose 6-phosphate <=> D-Glucose. ATP + D-Glucose <=> ADP + D-Glucose 6-phosphate (R00299, EC 2.7.1.2). Catalysed by glucokinase: H9L19_04945.
  D-Gluconic acid <=> 6-Phospho-D-gluconate. ATP + D-Gluconic acid <=> ADP + 6-Phospho-D-gluconate (R01737, EC 2.7.1.12). Catalysed by gluconokinase: gntK (H9L19_00865).
  D-Glucose 6-phosphate <=> D-Fructose 6-phosphate (R00771, EC 5.3.1.9). Catalysed by glucose-6-phosphate isomerase: H9L19_01935.
  1D-myo-Inositol 3-phosphate <=> myo-Inositol. 1D-myo-Inositol 3-phosphate + H2O <=> myo-Inositol + Orthophosphate (R01187, EC 3.1.3.25). Catalysed by myo-inositol-1(or 4)-monophosphatase: H9L19_08175.
  Starch <=> Maltose + Dextrin. Starch <=> Dextrin + Maltose (R02112, EC 3.2.1.133). Catalysed by cyclomaltodextrinase / maltogenic alpha-amylase / neopullulanase: H9L19_05725.
  Maltodextrin <=> Maltose. Maltodextrin + H2O <=> Maltose (R11262, EC 3.2.1.133). Catalysed by cyclomaltodextrinase / maltogenic alpha-amylase / neopullulanase: H9L19_05725.
  Fe-coproporphyrin III <=> Coproporphyrin III. Fe-coproporphyrin III + 2 H+ <=> Coproporphyrin III + Fe2+ (R11329, EC 4.99.1.9). Catalysed by protoporphyrin/coproporphyrin ferrochelatase: hemH.
  AMP <=> ADP. ATP + AMP <=> 2 ADP (R00127, EC 2.7.4.3). Catalysed by adenylate kinase: H9L19_02730.
  IMP <=> 1-(5'-Phosphoribosyl)-5-formamido-4-imidazolecarboxamide. IMP + H2O <=> 1-(5'-Phosphoribosyl)-5-formamido-4-imidazolecarboxamide (R01127, EC 3.5.4.10). Catalysed by phosphoribosylaminoimidazolecarboxamide formyltransferase / IMP cyclohydrolase: purH (H9L19_05645).
  IMP <=> Xanthosine 5'-phosphate. IMP + NAD+ + H2O <=> Xanthosine 5'-phosphate + NADH + H+ (R01130, EC 1.1.1.205). Catalysed by IMP dehydrogenase: H9L19_06990.
  Xanthosine 5'-phosphate <=> Xanthine. Xanthosine 5'-phosphate + Diphosphate <=> Xanthine + 5-Phospho-alpha-D-ribose 1-diphosphate (R02142, EC 2.4.2.22, 2.4.2.8). Catalysed by hypoxanthine phosphoribosyltransferase: hpt (H9L19_03995), hpt (H9L19_05095); xanthine phosphoribosyltransferase: H9L19_04240.
  Xanthosine 5'-phosphate <=> Xanthosine. Xanthosine 5'-phosphate + H2O <=> Xanthosine + Orthophosphate (R02719, EC 3.1.3.5). Catalysed by 5'-nucleotidase: H9L19_00190.
  L-Asparagine <=> L-Aspartate. L-Asparagine + H2O <=> L-Aspartate + Ammonia (R00485, EC 3.5.1.1). Catalysed by L-asparaginase: H9L19_03895.
  (S)-Lactate <=> Pyruvate. (S)-Lactate + NAD+ <=> Pyruvate + NADH + H+ (R00703, EC 1.1.1.27). Catalysed by L-lactate dehydrogenase: H9L19_06900.
  Ethanol <=> Acetaldehyde. Ethanol + NAD+ <=> Acetaldehyde + NADH + H+ (R00754, EC 1.1.1.1). Catalysed by acetaldehyde dehydrogenase / alcohol dehydrogenase: adhE (H9L19_04255); alcohol dehydrogenase, propanol-preferring: adhP (H9L19_02690).
  5-Phosphoribosylamine <=> 5-Phospho-alpha-D-ribose 1-diphosphate. 5-Phosphoribosylamine + Diphosphate + L-Glutamate <=> L-Glutamine + 5-Phospho-alpha-D-ribose 1-diphosphate + H2O (R01072, EC 2.4.2.14). Catalysed by amidophosphoribosyltransferase: H9L19_05630.
  alpha-D-Glucose <=> beta-D-Glucose (R01602, EC 5.1.3.3). Catalysed by aldose 1-epimerase: H9L19_01940, H9L19_05735.
  beta-D-Glucose <=> beta-D-Glucose 6-phosphate. ATP + beta-D-Glucose <=> ADP + beta-D-Glucose 6-phosphate (R01600, EC 2.7.1.2). Catalysed by glucokinase: H9L19_04945.
  alpha-D-Glucose <=> alpha-D-Glucose 6-phosphate. ATP + alpha-D-Glucose <=> ADP + alpha-D-Glucose 6-phosphate (R01786, EC 2.7.1.2). Catalysed by glucokinase: H9L19_04945.
  N6-Acetyl-LL-2,6-diaminoheptanedioate <=> LL-2,6-Diaminoheptanedioate. N6-Acetyl-LL-2,6-diaminoheptanedioate + H2O <=> Acetate + LL-2,6-Diaminoheptanedioate (R02733, EC 3.5.1.47). Catalysed by N-acetyldiaminopimelate deacetylase: H9L19_05830.
  (R,R)-Butane-2,3-diol <=> (R)-Acetoin. (R,R)-Butane-2,3-diol + NAD+ <=> (R)-Acetoin + NADH + H+ (R02946, EC 1.1.1.4). Catalysed by meso-butanediol dehydrogenase / (S,S)-butanediol dehydrogenase / diacetyl reductase: H9L19_07860.
  (S,S)-Butane-2,3-diol <=> (S)-Acetoin. (S,S)-Butane-2,3-diol + NAD+ <=> (S)-Acetoin + NADH + H+ (R03707, EC 1.1.1.76). Catalysed by meso-butanediol dehydrogenase / (S,S)-butanediol dehydrogenase / diacetyl reductase: H9L19_07860.
  5-Phosphoribosylamine <=> 5'-Phosphoribosylglycinamide. ATP + 5-Phosphoribosylamine + Glycine <=> ADP + Orthophosphate + 5'-Phosphoribosylglycinamide (R04144, EC 6.3.4.13). Catalysed by phosphoribosylamine---glycine ligase: purD (H9L19_05650).
  5'-Phosphoribosylglycinamide <=> 5'-Phosphoribosyl-N-formylglycinamide. 10-Formyltetrahydrofolate + 5'-Phosphoribosylglycinamide <=> Tetrahydrofolate + 5'-Phosphoribosyl-N-formylglycinamide (R04325, EC 2.1.2.2). Catalysed by phosphoribosylglycinamide formyltransferase 1: H9L19_05640.
  5'-Phosphoribosyl-N-formylglycinamide <=> 2-(Formamido)-N1-(5'-phosphoribosyl)acetamidine. ATP + 5'-Phosphoribosyl-N-formylglycinamide + L-Glutamine + H2O <=> ADP + Orthophosphate + 2-(Formamido)-N1-(5'-phosphoribosyl)acetamidine + L-Glutamate (R04463, EC 6.3.5.3). Catalysed by phosphoribosylformylglycinamidine synthase subunit PurS: purS (H9L19_05615); phosphoribosylformylglycinamidine synthase subunit PurQ / glutaminase: purQ; phosphoribosylformylglycinamidine synthase subunit PurL: purL (H9L19_05625).
  2-(Formamido)-N1-(5'-phosphoribosyl)acetamidine <=> Aminoimidazole ribotide. ATP + 2-(Formamido)-N1-(5'-phosphoribosyl)acetamidine <=> ADP + Orthophosphate + Aminoimidazole ribotide (R04208, EC 6.3.3.1). Catalysed by phosphoribosylformylglycinamidine cyclo-ligase: H9L19_05635.
  Aminoimidazole ribotide <=> 5-Carboxyamino-1-(5-phospho-D-ribosyl)imidazole. ATP + Aminoimidazole ribotide + HCO3- <=> ADP + Orthophosphate + 5-Carboxyamino-1-(5-phospho-D-ribosyl)imidazole (R07404, EC 6.3.4.18). Catalysed by 5-(carboxyamino)imidazole ribonucleotide synthase: H9L19_01405, purK (H9L19_05605).
  5-Carboxyamino-1-(5-phospho-D-ribosyl)imidazole <=> 1-(5-Phospho-D-ribosyl)-5-amino-4-imidazolecarboxylate (R07405, EC 5.4.99.18). Catalysed by 5-(carboxyamino)imidazole ribonucleotide mutase: purE (H9L19_05600).
  1-(5-Phospho-D-ribosyl)-5-amino-4-imidazolecarboxylate <=> 1-(5'-Phosphoribosyl)-5-amino-4-(N-succinocarboxamide)-imidazole. ATP + 1-(5-Phospho-D-ribosyl)-5-amino-4-imidazolecarboxylate + L-Aspartate <=> ADP + Orthophosphate + 1-(5'-Phosphoribosyl)-5-amino-4-(N-succinocarboxamide)-imidazole (R04591, EC 6.3.2.6). Catalysed by phosphoribosylaminoimidazole-succinocarboxamide synthase: H9L19_05610.
  1-(5'-Phosphoribosyl)-5-amino-4-(N-succinocarboxamide)-imidazole <=> 1-(5'-Phosphoribosyl)-5-amino-4-imidazolecarboxamide. 1-(5'-Phosphoribosyl)-5-amino-4-(N-succinocarboxamide)-imidazole <=> Fumarate + 1-(5'-Phosphoribosyl)-5-amino-4-imidazolecarboxamide (R04559, EC 4.3.2.2). Catalysed by adenylosuccinate lyase: H9L19_00640.
  1-(5'-Phosphoribosyl)-5-amino-4-imidazolecarboxamide <=> 1-(5'-Phosphoribosyl)-5-formamido-4-imidazolecarboxamide. 10-Formyltetrahydrofolate + 1-(5'-Phosphoribosyl)-5-amino-4-imidazolecarboxamide <=> Tetrahydrofolate + 1-(5'-Phosphoribosyl)-5-formamido-4-imidazolecarboxamide (R04560, EC 2.1.2.3). Catalysed by phosphoribosylaminoimidazolecarboxamide formyltransferase / IMP cyclohydrolase: purH.
  N6-Acetyl-LL-2,6-diaminoheptanedioate <=> N-Acetyl-L-2-amino-6-oxopimelate. N6-Acetyl-LL-2,6-diaminoheptanedioate + 2-Oxoglutarate <=> N-Acetyl-L-2-amino-6-oxopimelate + L-Glutamate (R04467, EC 2.6.1.-). Catalysed by aminotransferase: H9L19_01655, H9L19_03445, H9L19_05855.
  meso-2,3-Butanediol <=> (R)-Acetoin. meso-2,3-Butanediol + NAD+ <=> (R)-Acetoin + NADH + H+ (R10505, EC 1.1.1.-). Catalysed by meso-butanediol dehydrogenase / (S,S)-butanediol dehydrogenase / diacetyl reductase: H9L19_07860.
  UDP-glucose <=> D-Glucose 1-phosphate. UTP + D-Glucose 1-phosphate <=> Diphosphate + UDP-glucose (R00289, EC 2.7.7.9). Catalysed by UTP--glucose-1-phosphate uridylyltransferase: galU (H9L19_01815).
  Enzyme N6-(dihydrolipoyl)lysine + NAD+ <=> Enzyme N6-(lipoyl)lysine + NADH + H+ (R07618, EC 1.8.1.4). Catalysed by dihydrolipoyl dehydrogenase: lpdA.
  Sinigrin-6-phosphate + H2O <=> Allyl isothiocyanate + Sulfate + D-Glucose 6-phosphate (R13792, EC 3.2.1.86). Catalysed by 6-phospho-beta-glucosidase: H9L19_06465, H9L19_06470.

## Other genes on the map
  plsX (H9L19_07580): phosphate acyltransferase PlsX [K03621; EC 2.3.1.274]

## Modules complete in this genome
  C10-C20 isoprenoid biosynthesis, bacteria (M00364)
